bin1.mdl (vicru93/Community-scale-metabolic-modelling-in-AD): Histidine metabolism
Organism: an organism or community that the file does not name
11 reactions and 2 genes.
The model file names no subsystems; reactions are grouped by the subsystem or pathway that their identifiers have in BiGG, VMH, KEGG or MetaCyc, so a group may be only a fragment of its pathway.

1. Imidazole acetaldehyde:NAD+ oxidoreductase (rxn02853_c0), EC 1.2.1.3
   H2O + NAD + Imidazole acetaldehyde → NADH + 2 H+ + 4-Imidazoleacetate  (cytosol)
   Genes: Desemzia_incerta.CDS.812_mRNA and Desemzia_incerta.CDS.812

2. 1-(5-phospho-D-ribosyl)-ATP:diphosphate phospho-alpha-D-ribosyl-transferase (rxn00789_c0), EC 2.4.2.17
   ATP + PRPP → Phosphoribosyl-ATP + PPi + H+  (cytosol)

3. Phosphoribosyl-ATP pyrophosphohydrolase (rxn02834_c0), EC 3.6.1.31
   H2O + Phosphoribosyl-ATP → PPi + 2 H+ + Phosphoribosyl-AMP  (cytosol)

4. 1-(5-phospho-D-ribosyl)-AMP 1,6-hydrolase (rxn02835_c0), EC 3.5.4.19
   Phosphoribosyl-AMP + H2O → phosphoribosylformiminoaicar-phosphate  (cytosol)

5. N-(5'-Phospho-D-ribosylformimino)-5-amino-1- (5''-phospho-D-ribosyl)-4-imidazolecarboxamide ketol-isomerase (rxn03175_c0), EC 5.3.1.16
   H+ + phosphoribosylformiminoaicar-phosphate → phosphoribulosylformimino-AICAR-phosphate  (cytosol)

6. Imidazole-glycerol-3-phosphate synthase (rxn03135_c0), EC 4.1.3.-, 2.4.2.-, 4.3.2.10
   L-Glutamine + phosphoribulosylformimino-AICAR-phosphate → D-erythro-imidazol-glycerol-phosphate + L-Glutamate + 2 H+ + AICAR  (cytosol)

7. 5-Amino-2-oxopentanoate:2-oxoglutarate aminotransferase (rxn02320_c0), EC 2.6.1.9
   imidazole acetol-phosphate + L-Glutamate → L-histidinol-phosphate + 2-Oxoglutarate  (cytosol)

8. L-Histidinol-phosphate phosphohydrolase (rxn02160_c0), EC 3.1.3.15
   H2O + L-histidinol-phosphate → L-Histidinol + Phosphate  (cytosol)

9. L-Histidinol:NAD+ oxidoreductase (rxn02159_c0), EC 1.1.1.23
   NAD + L-Histidinol → L-Histidinal + NADH + H+  (cytosol)

10. L-Histidinal:NAD+ oxidoreductase (rxn00863_c0), EC 1.1.1.23
   H2O + NAD + L-Histidinal → NADH + 2 H+ + L-Histidine  (cytosol)

11. D-erythro-1-(Imidazol-4-yl)glycerol 3-phosphate hydro-lyase (rxn02473_c0), EC 4.2.1.19
   D-erythro-imidazol-glycerol-phosphate → H2O + imidazole acetol-phosphate  (cytosol)